bin25_IDBA_re-assembly_contigs.fa_assembly.RAST.mdl (vicru93/Community-scale-metabolic-modelling-in-AD): Pentose phosphate pathway
Organism: an organism or community that the file does not name
9 reactions and 17 genes.
The model file names no subsystems; reactions are grouped by the subsystem or pathway that their identifiers have in BiGG, VMH, KEGG or MetaCyc, so a group may be only a fragment of its pathway.

1. 6-Phospho-D-glucono-1,5-lactone lactonohydrolase, EC 3.1.1.31
   H2O + 6-phospho-D-glucono-1-5-lactone → H+ + 6-Phospho-D-gluconate  (cytosol)
   Genes: bin25_IDBA_re-assembly_contigs.fa_assembly.RAST.CDS.114

2. 6-Phospho-D-gluconate:NADP+ 2-oxidoreductase (decarboxylating), EC 1.1.1.351, 1.1.1.44
   NADP + 6-Phospho-D-gluconate → NADPH + CO2 + D-Ribulose5-phosphate  (cytosol)
   Genes: bin25_IDBA_re-assembly_contigs.fa_assembly.RAST.CDS.1645 and bin25_IDBA_re-assembly_contigs.fa_assembly.RAST.CDS.1645_mRNA

3. D-ribose-5-phosphate aldose-ketose-isomerase, EC 5.3.1.6
   ribose-5-phosphate ⇌ D-Ribulose5-phosphate  (cytosol)
   Genes: bin25_IDBA_re-assembly_contigs.fa_assembly.RAST.CDS.1594_mRNA and bin25_IDBA_re-assembly_contigs.fa_assembly.RAST.CDS.1594

4. D-Ribulose-5-phosphate 3-epimerase, EC 5.1.3.1
   D-Ribulose5-phosphate ⇌ D-Xylulose5-phosphate  (cytosol)
   Genes: bin25_IDBA_re-assembly_contigs.fa_assembly.RAST.CDS.2197 and bin25_IDBA_re-assembly_contigs.fa_assembly.RAST.CDS.2197_mRNA

5. Sedoheptulose-7-phosphate:D-glyceraldehyde-3-phosphate glycolaldehyde transferase, EC 2.2.1.1
   Glyceraldehyde3-phosphate + Sedoheptulose7-phosphate ⇌ ribose-5-phosphate + D-Xylulose5-phosphate  (cytosol)
   Genes: bin25_IDBA_re-assembly_contigs.fa_assembly.RAST.CDS.1593_mRNA and bin25_IDBA_re-assembly_contigs.fa_assembly.RAST.CDS.1593

6. ATP:D-ribose-5-phosphate diphosphotransferase, EC 2.7.6.1
   ATP + ribose-5-phosphate ⇌ AMP + H+ + PRPP  (cytosol)
   Genes: bin25_IDBA_re-assembly_contigs.fa_assembly.RAST.CDS.547 and bin25_IDBA_re-assembly_contigs.fa_assembly.RAST.CDS.547_mRNA

7. 2-deoxy-D-ribose-5-phosphate acetaldehyde-lyase (D-glyceraldehyde-3-phosphate-forming), EC 4.1.2.4
   deoxyribose-5-phosphate ⇌ Acetaldehyde + Glyceraldehyde3-phosphate  (cytosol)
   Genes: bin25_IDBA_re-assembly_contigs.fa_assembly.RAST.CDS.741 and bin25_IDBA_re-assembly_contigs.fa_assembly.RAST.CDS.741_mRNA

8. sedoheptulose-7-phosphate:D-glyceraldehyde-3-phosphate glyceronetransferase, EC 2.2.1.2
   Glyceraldehyde3-phosphate + Sedoheptulose7-phosphate ⇌ D-fructose-6-phosphate + D-Erythrose4-phosphate  (cytosol)
   Genes: bin25_IDBA_re-assembly_contigs.fa_assembly.RAST.CDS.835_mRNA and bin25_IDBA_re-assembly_contigs.fa_assembly.RAST.CDS.835

9. D-Glucono-1,5-lactone lactonohydrolase, EC 3.1.1.17
   H2O + Gluconolactone → H+ + GLCN  (cytosol)
   Genes: bin25_IDBA_re-assembly_contigs.fa_assembly.RAST.CDS.1241 and bin25_IDBA_re-assembly_contigs.fa_assembly.RAST.CDS.1241_mRNA

Genes: bin25_IDBA_re-assembly_contigs.fa_assembly.RAST.CDS.1594_mRNA, bin25_IDBA_re-assembly_contigs.fa_assembly.RAST.CDS.1594, bin25_IDBA_re-assembly_contigs.fa_assembly.RAST.CDS.2197, bin25_IDBA_re-assembly_contigs.fa_assembly.RAST.CDS.2197_mRNA, bin25_IDBA_re-assembly_contigs.fa_assembly.RAST.CDS.114, bin25_IDBA_re-assembly_contigs.fa_assembly.RAST.CDS.835_mRNA, bin25_IDBA_re-assembly_contigs.fa_assembly.RAST.CDS.835, bin25_IDBA_re-assembly_contigs.fa_assembly.RAST.CDS.741, bin25_IDBA_re-assembly_contigs.fa_assembly.RAST.CDS.741_mRNA, bin25_IDBA_re-assembly_contigs.fa_assembly.RAST.CDS.547, bin25_IDBA_re-assembly_contigs.fa_assembly.RAST.CDS.547_mRNA, bin25_IDBA_re-assembly_contigs.fa_assembly.RAST.CDS.1645, bin25_IDBA_re-assembly_contigs.fa_assembly.RAST.CDS.1645_mRNA, bin25_IDBA_re-assembly_contigs.fa_assembly.RAST.CDS.1593_mRNA, bin25_IDBA_re-assembly_contigs.fa_assembly.RAST.CDS.1593, bin25_IDBA_re-assembly_contigs.fa_assembly.RAST.CDS.1241, bin25_IDBA_re-assembly_contigs.fa_assembly.RAST.CDS.1241_mRNA